Cardiolipin Biosynthesis CL(i-13:0/i-18:0/a-15:0/i-12:0) (SMP0058879, PW059808)

Organism: Homo sapiens
Category: Disease

Description
Cardiolipin (CL) is an important component of the inner mitochondrial membrane where it constitutes about 20% of the total lipid composition. It is essential for the optimal function of numerous enzymes that are involved in mitochondrial energy metabolism. (Wikipedia) Cardiolipin biosynthesis occurs mainly in the mitochondria, but there also exists an alternative synthesis route for CDP-diacylglycerol that takes place in the endoplasmic reticulum. This second route may supplement this pathway. All membrane-localized enzymes are coloured dark green in the image. First, dihydroxyacetone phosphate (or glycerone phosphate) from glycolysis is used by the cytosolic enzyme glycerol-3-phosphate dehydrogenase [NAD(+)] to synthesize sn-glycerol 3-phosphate. Second, the mitochondrial outer membrane enzyme glycerol-3-phosphate acyltransferase esterifies an acyl-group to the sn-1 position of sn-glycerol 3-phosphate to form 1-acyl-sn-glycerol 3-phosphate (lysophosphatidic acid or LPA). Third, the enzyme 1-acyl-sn-glycerol-3-phosphate acyltransferase converts LPA into phosphatidic acid (PA or 1,2-diacyl-sn-glycerol 3-phosphate) by esterifying an acyl-group to the sn-2 position of the glycerol backbone. PA is then transferred to the inner mitochondrial membrane to continue cardiolipin synthesis. Fourth, magnesium-dependent phosphatidate cytidylyltransferase catalyzes the conversion of PA into CDP-diacylglycerol. Fifth, CDP-diacylglycerol--glycerol-3-phosphate 3-phosphatidyltransferase synthesizes phosphatidylglycerophosphate (PGP). Sixth, phosphatidylglycerophosphatase and protein-tyrosine phosphatase dephosphorylates PGP to form phosphatidylglycerol (PG). Last, cardiolipin synthase catalyzes the synthesis of cardiolipin by transferring a phosphatidyl group from a second CDP-diacylglycerol to PG. It requires a divalent metal cation cofactor. Newly synthesized cardiolipins undergo remodeling, a process carried out by the enzyme tafazzin. A mutated tafazzin gene disrupts this post-synthetic remodeling and causes Barth syndrome (BTHS), an X-linked human disease (PMID: 16973164). BTHS patients seem to lack acyl specificity and consequently, many potential cardiolipin species can exist (PMID: 16226238).

Reactions
1. NADH + Dihydroxyacetone phosphate + Hydrogen Ion => NAD + Glycerol 3-phosphate; catalysed by Glycerol-3-phosphate dehydrogenase [NAD(+)], cytoplasmic (GPD1)
2. Isotridecanoyl-CoA + Glycerol 3-phosphate => Coenzyme A + LPA(i-13:0/0:0); catalysed by Glycerol-3-phosphate acyltransferase 1, mitochondrial (GPAM)
3. LPA(i-13:0/0:0) + Isooctadecanoyl-CoA => Coenzyme A + PA(i-13:0/i-18:0); catalysed by 1-acyl-sn-glycerol-3-phosphate acyltransferase epsilon (AGPAT5)
4. Cytidine triphosphate + PA(i-13:0/i-18:0) => CDP-DG(i-13:0/i-18:0) + Pyrophosphate; catalysed by Phosphatidate cytidylyltransferase 2 (CDS2); EC 2.7.7.41
5. CDP-DG(i-13:0/i-18:0) + Glycerol 3-phosphate => Cytidine monophosphate + PGP(i-13:0/i-18:0); catalysed by CDP-diacylglycerol--glycerol-3-phosphate 3-phosphatidyltransferase, mitochondrial (PGS1); EC 2.7.8.5
6. PGP(i-13:0/i-18:0) + Water => PG(i-13:0/i-18:0) + Phosphate; catalysed by Phosphatidylglycerophosphatase and protein-tyrosine phosphatase 1 (PTPMT1)
7. PG(i-13:0/i-18:0) + CDP-DG(a-15:0/i-12:0) => Cytidine monophosphate + CL(i-13:0/i-18:0/a-15:0/i-12:0); catalysed by Cardiolipin synthase (CRLS1)

Linked pathways
Glycolysis via Dihydroxyacetone phosphate

Proteins
Phosphatidate cytidylyltransferase 2 (CDS2, O95674); Cardiolipin synthase (CRLS1, Q9UJA2); CDP-diacylglycerol--glycerol-3-phosphate 3-phosphatidyltransferase, mitochondrial (PGS1, Q32NB8); Glycerol-3-phosphate acyltransferase 1, mitochondrial (GPAM, Q9HCL2); Glycerol-3-phosphate dehydrogenase [NAD(+)], cytoplasmic (GPD1, P21695); Phosphatidylglycerophosphatase and protein-tyrosine phosphatase 1 (PTPMT1, Q8WUK0); 1-acyl-sn-glycerol-3-phosphate acyltransferase epsilon (AGPAT5, Q9NUQ2)

Metabolites
CDP-DG(a-15:0/i-12:0); CDP-DG(i-13:0/i-18:0); CL(i-13:0/i-18:0/a-15:0/i-12:0); Coenzyme A; Cytidine monophosphate; Cytidine triphosphate; Dihydroxyacetone phosphate; Glycerol 3-phosphate; Hydrogen Ion; Isooctadecanoyl-CoA; Isotridecanoyl-CoA; LPA(i-13:0/0:0); NAD; NADH; PA(i-13:0/i-18:0); PG(i-13:0/i-18:0); PGP(i-13:0/i-18:0); Phosphate; Pyrophosphate; Water

References
PMID 16678169, PMID 21173190, PMID 22409430, PMID 18238778, PMID 16460752, PMID 24549054, PMID 7772607, PMID 14702039, PMID 17974005